One subsystem of KBase model GCF_000017565.1, a genome-scale metabolic model of Parvibaculum lavamentivorans DS-1: 6 reactions and 9 genes.
The model file names no subsystems; reactions are grouped by the subsystem or pathway that their identifiers have in BiGG, VMH, KEGG or MetaCyc, so a group may be only a fragment of its pathway.

1. (S)-Lactate:ferricytochrome-c 2-oxidoreductase, EC 1.1.2.3
   2 Cytochrome c3+ + L-Lactate ⇌ Pyruvate + 2 H+ + 2 Cytochrome c2+  (cytosol)
   Genes: PLAV_RS01925 and PLAV_RS03880

2. ATP:pyruvate,phosphate phosphotransferase, EC 2.7.9.1
   ATP + Phosphate + Pyruvate ⇌ PPi + AMP + Phosphoenolpyruvate + 2 H+  (cytosol)
   Genes: PLAV_RS03710

3. (R)-S-Lactoylglutathione hydrolase, EC 3.1.2.6
   H2O + (R)-S-Lactoylglutathione → GSH + H+ + D-Lactate  (cytosol)
   Genes: PLAV_RS07990

4. (R)-S-Lactoylglutathione methylglyoxal-lyase (isomerizing), EC 4.4.1.5
   (R)-S-Lactoylglutathione ⇌ GSH + 2-Oxopropanal  (cytosol)
   Genes: PLAV_RS14985 and PLAV_RS03360 and PLAV_RS07305

5. acetyl-CoA:glyoxylate C-acetyltransferase (thioester-hydrolysing, carboxymethyl-forming), EC 2.3.3.9, 4.1.3.2
   H2O + Acetyl-CoA + Glyoxalate → CoA + H+ + L-Malate  (cytosol)
   Genes: PLAV_RS03025

6. (S)-Malate:NADP+ oxidoreductase(oxaloacetate-decarboxylating), EC 1.1.1.40
   NADP + L-Malate → NADPH + CO2 + Pyruvate  (cytosol)
   Genes: PLAV_RS18250

Subsystem: Pyruvate metabolism